SRR9205675.asm1 (Gibbons-Lab/2021_microbiome_course_data): Transport, Inner Membrane (part 2 of 2)
Organism: an organism or community that the file does not name
222 reactions and 85 genes.
The model file names no subsystems; reactions are grouped by the subsystem or pathway that their identifiers have in BiGG, VMH, KEGG or MetaCyc, so a group may be only a fragment of its pathway.

121. Phosphatidate transport via ABC system (n-C12:0, periplasm)
   ATP [cytosol] + H2O [cytosol] + 1,2-didodecanoyl-sn-glycerol 3-phosphate [cytosol] => ADP [cytosol] + H+ [cytosol] + 1,2-didodecanoyl-sn-glycerol 3-phosphate [periplasm] + Phosphate [cytosol]
   Genes: k141_185_4

122. Phosphatidate transport via ABC system (n-C14:0, periplasm)
   ATP [cytosol] + H2O [cytosol] + 1,2-ditetradecanoyl-sn-glycerol 3-phosphate [cytosol] => ADP [cytosol] + H+ [cytosol] + 1,2-ditetradecanoyl-sn-glycerol 3-phosphate [periplasm] + Phosphate [cytosol]
   Genes: k141_185_4

123. Phosphatidate transport via ABC system (n-C14:1, periplasm)
   ATP [cytosol] + H2O [cytosol] + 1,2-ditetradec-7-enoyl-sn-glycerol 3-phosphate [cytosol] => ADP [cytosol] + H+ [cytosol] + 1,2-ditetradec-7-enoyl-sn-glycerol 3-phosphate [periplasm] + Phosphate [cytosol]
   Genes: k141_185_4

124. Phosphatidate transport via ABC system (n-C16:0, periplasm)
   ATP [cytosol] + H2O [cytosol] + 1,2-dihexadecanoyl-sn-glycerol 3-phosphate [cytosol] => ADP [cytosol] + H+ [cytosol] + 1,2-dihexadecanoyl-sn-glycerol 3-phosphate [periplasm] + Phosphate [cytosol]
   Genes: k141_185_4

125. Phosphatidate transport via ABC system (n-C16:1, periplasm)
   ATP [cytosol] + H2O [cytosol] + 1,2-dihexadec-9-enoyl-sn-glycerol 3-phosphate [cytosol] => ADP [cytosol] + H+ [cytosol] + 1,2-dihexadec-9-enoyl-sn-glycerol 3-phosphate [periplasm] + Phosphate [cytosol]
   Genes: k141_185_4

126. Phosphatidate transport via ABC system (n-C18:0, periplasm)
   ATP [cytosol] + H2O [cytosol] + 1,2-dioctadecanoyl-sn-glycerol 3-phosphate [cytosol] => ADP [cytosol] + H+ [cytosol] + 1,2-dioctadecanoyl-sn-glycerol 3-phosphate [periplasm] + Phosphate [cytosol]
   Genes: k141_185_4

127. Phosphatidate transport via ABC system (n-C18:1, periplasm)
   ATP [cytosol] + H2O [cytosol] + 1,2-dioctadec-11-enoyl-sn-glycerol 3-phosphate [cytosol] => ADP [cytosol] + H+ [cytosol] + 1,2-dioctadec-11-enoyl-sn-glycerol 3-phosphate [periplasm] + Phosphate [cytosol]
   Genes: k141_185_4

128. Phosphatidylethanolamine transport via ABC system (n-C12:0, periplasm)
   ATP [cytosol] + H2O [cytosol] + Phosphatidylethanolamine (didodecanoyl, n-C12:0) [cytosol] => ADP [cytosol] + H+ [cytosol] + Phosphatidylethanolamine (didodecanoyl, n-C12:0) [periplasm] + Phosphate [cytosol]
   Genes: k141_185_4

129. Phosphatidylethanolamine transport via ABC system (n-C14:0, periplasm)
   ATP [cytosol] + H2O [cytosol] + Phosphatidylethanolamine (ditetradecanoyl, n-C14:0) [cytosol] => ADP [cytosol] + H+ [cytosol] + Phosphatidylethanolamine (ditetradecanoyl, n-C14:0) [periplasm] + Phosphate [cytosol]
   Genes: k141_185_4

130. Phosphatidylethanolamine transport via ABC system (n-C14:1, periplasm)
   ATP [cytosol] + H2O [cytosol] + Phosphatidylethanolamine (ditetradec-7-enoyl, n-C14:1) [cytosol] => ADP [cytosol] + H+ [cytosol] + Phosphatidylethanolamine (ditetradec-7-enoyl, n-C14:1) [periplasm] + Phosphate [cytosol]
   Genes: k141_185_4

131. Phosphatidylethanolamine transport via ABC system (n-C16:1, periplasm)
   ATP [cytosol] + H2O [cytosol] + Phosphatidylethanolamine (dihexadec-9enoyl, n-C16:1) [cytosol] => ADP [cytosol] + H+ [cytosol] + Phosphatidylethanolamine (dihexadec-9enoyl, n-C16:1) [periplasm] + Phosphate [cytosol]
   Genes: k141_185_4

132. Phosphatidylethanolamine transport via ABC system (n-C18:0, periplasm)
   ATP [cytosol] + H2O [cytosol] + Phosphatidylethanolamine (dioctadecanoyl, n-C18:0) [cytosol] => ADP [cytosol] + H+ [cytosol] + Phosphatidylethanolamine (dioctadecanoyl, n-C18:0) [periplasm] + Phosphate [cytosol]
   Genes: k141_185_4

133. Phosphatidylethanolamine transport via ABC system (n-C18:1, periplasm)
   ATP [cytosol] + H2O [cytosol] + Phosphatidylethanolamine (dioctadec-11-enoyl, n-C18:1) [cytosol] => ADP [cytosol] + H+ [cytosol] + Phosphatidylethanolamine (dioctadec-11-enoyl, n-C18:1) [periplasm] + Phosphate [cytosol]
   Genes: k141_185_4

134. Phosphatidylglycerol transport via ABC system (n-C12:0, periplasm)
   ATP [cytosol] + H2O [cytosol] + Phosphatidylglycerol (didodecanoyl, n-C12:0) [cytosol] => ADP [cytosol] + H+ [cytosol] + Phosphatidylglycerol (didodecanoyl, n-C12:0) [periplasm] + Phosphate [cytosol]
   Genes: k141_185_4

135. Phosphatidylglycerol transport via ABC system (n-C14:0, periplasm)
   ATP [cytosol] + H2O [cytosol] + Phosphatidylglycerol (ditetradecanoyl, n-C14:0) [cytosol] => ADP [cytosol] + H+ [cytosol] + Phosphatidylglycerol (ditetradecanoyl, n-C14:0) [periplasm] + Phosphate [cytosol]
   Genes: k141_185_4

136. Phosphatidylglycerol transport via ABC system (n-C14:1, periplasm)
   ATP [cytosol] + H2O [cytosol] + Phosphatidylglycerol (ditetradec-7-enoyl, n-C14:1) [cytosol] => ADP [cytosol] + H+ [cytosol] + Phosphatidylglycerol (ditetradec-7-enoyl, n-C14:1) [periplasm] + Phosphate [cytosol]
   Genes: k141_185_4

137. Phosphatidylglycerol transport via ABC system (n-C16:0, periplasm)
   ATP [cytosol] + H2O [cytosol] + Phosphatidylglycerol (dihexadecanoyl, n-C16:0) [cytosol] => ADP [cytosol] + H+ [cytosol] + Phosphatidylglycerol (dihexadecanoyl, n-C16:0) [periplasm] + Phosphate [cytosol]
   Genes: k141_185_4

138. Phosphatidylglycerol transport via ABC system (n-C16:1, periplasm)
   ATP [cytosol] + H2O [cytosol] + Phosphatidylglycerol (dihexadec-9-enoyl, n-C16:1) [cytosol] => ADP [cytosol] + H+ [cytosol] + Phosphatidylglycerol (dihexadec-9-enoyl, n-C16:1) [periplasm] + Phosphate [cytosol]
   Genes: k141_185_4

139. Phosphatidylglycerol transport via ABC system (n-C18:0, periplasm)
   ATP [cytosol] + H2O [cytosol] + Phosphatidylglycerol (dioctadecanoyl, n-C18:0) [cytosol] => ADP [cytosol] + H+ [cytosol] + Phosphatidylglycerol (dioctadecanoyl, n-C18:0) [periplasm] + Phosphate [cytosol]
   Genes: k141_185_4

140. Phosphatidylglycerol transport via ABC system (n-C18:1, periplasm)
   ATP [cytosol] + H2O [cytosol] + Phosphatidylglycerol (dioctadec-11-enoyl, n-C18:1) [cytosol] => ADP [cytosol] + H+ [cytosol] + Phosphatidylglycerol (dioctadec-11-enoyl, n-C18:1) [periplasm] + Phosphate [cytosol]
   Genes: k141_185_4

141. Phosphatidylglycerophosphate transport via ABC system (n-C12:0, periplasm)
   ATP [cytosol] + H2O [cytosol] + Phosphatidylglycerophosphate (didodecanoyl, n-C12:0) [cytosol] => ADP [cytosol] + H+ [cytosol] + Phosphatidylglycerophosphate (didodecanoyl, n-C12:0) [periplasm] + Phosphate [cytosol]
   Genes: k141_185_4

142. Phosphatidylglycerophosphate transport via ABC system (n-C14:0, periplasm)
   ATP [cytosol] + H2O [cytosol] + Phosphatidylglycerophosphate (ditetradecanoyl, n-C14:0) [cytosol] => ADP [cytosol] + H+ [cytosol] + Phosphatidylglycerophosphate (ditetradecanoyl, n-C14:0) [periplasm] + Phosphate [cytosol]
   Genes: k141_185_4

143. Phosphatidylglycerophosphate transport via ABC system (n-C14:1, periplasm)
   ATP [cytosol] + H2O [cytosol] + Phosphatidylglycerophosphate (ditetradec-7-enoyl, n-C14:1) [cytosol] => ADP [cytosol] + H+ [cytosol] + Phosphatidylglycerophosphate (ditetradec-7-enoyl, n-C14:1) [periplasm] + Phosphate [cytosol]
   Genes: k141_185_4

144. Phosphatidylglycerophosphate transport via ABC system (n-C16:0, periplasm)
   ATP [cytosol] + H2O [cytosol] + Phosphatidylglycerophosphate (dihexadecanoyl, n-C16:0) [cytosol] => ADP [cytosol] + H+ [cytosol] + Phosphatidylglycerophosphate (dihexadecanoyl, n-C16:0) [periplasm] + Phosphate [cytosol]
   Genes: k141_185_4

145. Phosphatidylglycerophosphate transport via ABC system (n-C16:1, periplasm)
   ATP [cytosol] + H2O [cytosol] + Phosphatidylglycerophosphate (dihexadec-9-enoyl, n-C16:1) [cytosol] => ADP [cytosol] + H+ [cytosol] + Phosphatidylglycerophosphate (dihexadec-9-enoyl, n-C16:1) [periplasm] + Phosphate [cytosol]
   Genes: k141_185_4

146. Phosphatidylglycerophosphate transport via ABC system (n-C18:0, periplasm)
   ATP [cytosol] + H2O [cytosol] + Phosphatidylglycerophosphate (dioctadecanoyl, n-C18:0) [cytosol] => ADP [cytosol] + H+ [cytosol] + Phosphatidylglycerophosphate (dioctadecanoyl, n-C18:0) [periplasm] + Phosphate [cytosol]
   Genes: k141_185_4

147. Phosphatidylglycerophosphate transport via ABC system (n-C18:1, periplasm)
   ATP [cytosol] + H2O [cytosol] + Phosphatidylglycerophosphate (dioctadec-11-enoyl, n-C18:1) [cytosol] => ADP [cytosol] + H+ [cytosol] + Phosphatidylglycerophosphate (dioctadec-11-enoyl, n-C18:1) [periplasm] + Phosphate [cytosol]
   Genes: k141_185_4

148. Phosphate transport in via three Na+ symporter (periplasm)
   3 Sodium [periplasm] + Phosphate [periplasm] => 3 Sodium [cytosol] + Phosphate [cytosol]
   Genes: k141_41_43

149. Inorganic diphosphatase (one proton translocation) (periplasm), EC 3.6.1.1
   H2O [cytosol] + Diphosphate [cytosol] => H+ [periplasm] + 2 Phosphate [cytosol]
   Genes: k141_185_35

150. L-Prolinylglycine (Pro-Gly) transport via ABC system (periplasm)
   ATP [cytosol] + H2O [cytosol] + L-Prolinylglycine [periplasm] => ADP [cytosol] + H+ [cytosol] + Phosphate [cytosol] + L-Prolinylglycine [cytosol]
   Genes: k141_65_7

151. L-proline transport via ABC system (periplasm)
   ATP [cytosol] + H2O [cytosol] + L-Proline [periplasm] => ADP [cytosol] + H+ [cytosol] + Phosphate [cytosol] + L-Proline [cytosol]
   Genes: k141_114_9 or k141_41_17 or k141_5_3 or (k141_114_8 and k141_114_9)

152. Putrescine transport via ABC system (periplasm), EC 3.6.3.31
   ATP [cytosol] + H2O [cytosol] + Putrescine [periplasm] => ADP [cytosol] + H+ [cytosol] + Phosphate [cytosol] + Putrescine [cytosol]
   Genes: k141_110_11 or k141_110_13 or (k141_110_11 and k141_110_12) or (k141_110_11 and k141_110_13) or (k141_110_13 and k141_119_157) or (k141_110_11 and k141_110_12 and k141_110_13) or (k141_110_12 and k141_110_13 and k141_119_157) or (k141_110_12 and k141_110_13 and k141_185_28)

153. P methyltoluene passive diffusion
   P-methyltoluene [periplasm] => P-methyltoluene [cytosol]

154. R 3 Hydroxy acid transport diffusion C50   periplasm
   3 Hydroxypentanoic acid [periplasm] <=> 3 Hydroxypentanoic acid [cytosol]

155. R 3 Hydroxy acid transport diffusion C70   periplasm
   3 hydroxyheptanoic acid [periplasm] <=> 3 hydroxyheptanoic acid [cytosol]

156. R 3 Hydroxyphenyl acid transport diffusion C100   periplasm
   3 Hydroxy 10 phenyldecanoic acid [periplasm] <=> 3 Hydroxy 10 phenyldecanoic acid [cytosol]

157. R 3 Hydroxyphenyl acid transport diffusion C50   periplasm
   3 Hydroxy 5 phenylpentanoic acic [periplasm] <=> 3 Hydroxy 5 phenylpentanoic acic [cytosol]

158. R 3 Hydroxyphenyl acid transport diffusion C60   periplasm
   3 Hydroxy 6 phenylhexanoic acid [periplasm] <=> 3 Hydroxy 6 phenylhexanoic acid [cytosol]

159. R 3 Hydroxyphenyl acid transport diffusion C70   periplasm
   3 Hydroxy 7 phenylheptanoic acid [periplasm] <=> 3 Hydroxy 7 phenylheptanoic acid [cytosol]

160. R 3 Hydroxyphenyl acid transport diffusion C80   periplasm
   3 Hydroxy 8 phenyloctanoic acid [periplasm] <=> 3 Hydroxy 8 phenyloctanoic acid [cytosol]

161. R 3 Hydroxyphenyl acid transport diffusion C90   periplasm
   3 Hydroxy 9 phenylnonanoic acid [periplasm] <=> 3 Hydroxy 9 phenylnonanoic acid [cytosol]

162. D-ribose transport via ABC system (periplasm), EC 3.6.3.17
   ATP [cytosol] + H2O [cytosol] + D-Ribose [periplasm] => ADP [cytosol] + H+ [cytosol] + Phosphate [cytosol] + D-Ribose [cytosol]
   Genes: k141_109_29 or k141_33_25

163. L-rhamnose transport via proton symport (periplasm)
   H+ [periplasm] + L-Rhamnose [periplasm] => H+ [cytosol] + L-Rhamnose [cytosol]
   Genes: k141_145_204

164. Salmochelin S4 transport via ABC system periplasm
   ATP [cytosol] + H2O [cytosol] + Salmochelin-S4 [cytosol] => ADP [cytosol] + H+ [cytosol] + Phosphate [cytosol] + Salmochelin-S4 [periplasm]
   Genes: k141_185_4

165. Sulfite transport via ABC system (periplasm)
   ATP [cytosol] + H2O [cytosol] + Sulfite [periplasm] => ADP [cytosol] + H+ [cytosol] + Phosphate [cytosol] + Sulfite [cytosol]
   Genes: k141_105_27 or k141_119_157

166. Sulfate transport via sodium symport
   Sodium [periplasm] + Sulfate [periplasm] => Sodium [cytosol] + Sulfate [cytosol]
   Genes: k141_8_54

167. Sucrose transport via PEP:Pyr  (periplasm)
   Phosphoenolpyruvate [cytosol] + Sucrose [periplasm] => Pyruvate [cytosol] + Sucrose 6-phosphate [cytosol]
   Genes: k141_70_16

168. D-tartrate transport via proton symport (3 H) (periplasm)
   3 H+ [periplasm] + D-tartrate [periplasm] => 3 H+ [cytosol] + D-tartrate [cytosol]
   Genes: k141_160_83

169. Thymidine transport in via proton symport (periplasm)
   H+ [periplasm] + Thymidine [periplasm] => H+ [cytosol] + Thymidine [cytosol]
   Genes: k141_93_67

170. L-threonine transport via ABC system (periplasm)
   ATP [cytosol] + H2O [cytosol] + L-Threonine [periplasm] => ADP [cytosol] + H+ [cytosol] + Phosphate [cytosol] + L-Threonine [cytosol]
   Genes: k141_105_29 or (k141_105_29 and k141_33_25)

171. Trinitrotoluene transport via diffusion  periplasm to cytosol  irreversible
   2 4 6 Trinitrotoluene [periplasm] => 2 4 6 Trinitrotoluene [cytosol]

172. Toluene transport via diffusion
   Toluene [periplasm] => Toluene [cytosol]

173. Trehalose transport via PEP:Pyr PTS (periplasm), EC 2.7.1.69
   Phosphoenolpyruvate [cytosol] + Trehalose [periplasm] => Pyruvate [cytosol] + Alpha,alpha'-Trehalose 6-phosphate [cytosol]
   Genes: k141_70_16

174. Tetracycline transport
   H+ [periplasm] + Tetracycline [periplasm] => H+ [cytosol] + Tetracycline [cytosol]

175. Uracil transport in via proton symport (periplasm)
   H+ [periplasm] + Uracil [periplasm] => H+ [cytosol] + Uracil [cytosol]
   Genes: k141_54_60 or k141_95_4

176. Urea transport via facilitate diffusion (periplasm)
   Urea [periplasm] <=> Urea [cytosol]
   Genes: k141_122_1 or k141_154_141

177. Uridine transport in via proton symport (periplasm)
   H+ [periplasm] + Uridine [periplasm] => H+ [cytosol] + Uridine [cytosol]
   Genes: k141_93_67

178. L-valine transport via ABC system (periplasm)
   ATP [cytosol] + H2O [cytosol] + L-Valine [periplasm] => ADP [cytosol] + H+ [cytosol] + Phosphate [cytosol] + L-Valine [cytosol]
   Genes: k141_104_43 or k141_105_29 or k141_41_17 or (k141_105_29 and k141_33_25) or (k141_105_29 and k141_5_3)

179. Xanthine transport in via proton symport (periplasm)
   H+ [periplasm] + Xanthine [periplasm] => H+ [cytosol] + Xanthine [cytosol]
   Genes: k141_54_60 or k141_95_4

180. Xanthosine transport via proton symport (periplasm)
   H+ [periplasm] + Xanthosine [periplasm] => H+ [cytosol] + Xanthosine [cytosol]
   Genes: k141_93_67

181. D-xylose transport in via proton symport (periplasm)
   H+ [periplasm] + D-Xylose [periplasm] => H+ [cytosol] + D-Xylose [cytosol]
   Genes: k141_104_39 or k141_120_8 or k141_89_133

182. Autoinducer-2 ABC transporter
   ATP [cytosol] + H2O [cytosol] + (2R,4S)-2-methyl-2,3,3,4-tetrahydroxytetrahydrofuran [periplasm] => ADP [cytosol] + H+ [cytosol] + (2R,4S)-2-methyl-2,3,3,4-tetrahydroxytetrahydrofuran [cytosol] + Phosphate [cytosol]
   Genes: k141_33_25

183. Quorum signal AI-2 exporter
   (2R,4S)-2-methyl-2,3,3,4-tetrahydroxytetrahydrofuran [cytosol] => (2R,4S)-2-methyl-2,3,3,4-tetrahydroxytetrahydrofuran [periplasm]

184. L-arabinose transport via ABC system (periplasm), EC 3.6.3.17
   L-Arabinose [periplasm] + ATP [cytosol] + H2O [cytosol] => ADP [cytosol] + L-Arabinose [cytosol] + H+ [cytosol] + Phosphate [cytosol]
   Genes: k141_20_8

185. L-arabinose transport via proton antiport (periplasm)
   L-Arabinose [cytosol] + H+ [periplasm] => L-Arabinose [periplasm] + H+ [cytosol]
   Genes: k141_132_89

186. L-arabinose transport via proton symport (periplasm)
   L-Arabinose [periplasm] + H+ [periplasm] => L-Arabinose [cytosol] + H+ [cytosol]
   Genes: k141_63_27 or k141_89_133

187. Arsenate reversible transport via symport (periplasm)
   Arsenate [periplasm] + H+ [periplasm] => Arsenate [cytosol] + H+ [cytosol]
   Genes: k141_6_48

188. Arsenate transporter via sodium antiport (periplasm)
   Arsenate [cytosol] + Sodium [periplasm] => Arsenate [periplasm] + Sodium [cytosol]

189. Cadmium (Cd+2) transport out via proton antiport (periplasm)
   Cadmium [cytosol] + H+ [periplasm] + Potassium [periplasm] => Cadmium [periplasm] + H+ [cytosol] + Potassium [cytosol]
   Genes: k141_156_23 or (k141_109_27 and k141_162_4)

190. Ammonium transport out via K+ antiport (periplasm)
   Potassium [cytosol] + Ammonium [periplasm] => Potassium [periplasm] + Ammonium [cytosol]
   Genes: k141_8_61

191. Cobalt transport out via proton antiporter (periplasm)
   Co2+ [cytosol] + H+ [periplasm] + Potassium [periplasm] => Co2+ [periplasm] + H+ [cytosol] + Potassium [cytosol]
   Genes: k141_156_23 or (k141_109_27 and k141_162_4)

192. Iron(II) transport out via antiport (periplasm)
   Fe2+ [cytosol] + H+ [periplasm] + Potassium [periplasm] => Fe2+ [periplasm] + H+ [cytosol] + Potassium [cytosol]
   Genes: k141_156_23 or (k141_109_27 and k141_162_4)

193. Iron (II) transport via ABC system (GTP) (periplasm)
   Fe2+ [periplasm] + GTP [cytosol] + H2O [cytosol] => Fe2+ [cytosol] + GDP [cytosol] + H+ [cytosol] + Phosphate [cytosol]
   Genes: k141_119_226

194. H+/K+ gastric/non-gastric P-ATPase and ABC ATPase (periplasm), EC 3.6.3.10, 3.6.3.12
   ATP [cytosol] + H2O [cytosol] + Potassium [periplasm] => ADP [cytosol] + H+ [periplasm] + Potassium [cytosol] + Phosphate [cytosol]
   Genes: k141_16_3 and k141_16_4 and k141_16_5

195. Nickel transport out via antiport (periplasm)
   H+ [periplasm] + Potassium [periplasm] + Nickel [cytosol] => H+ [cytosol] + Potassium [cytosol] + Nickel [periplasm]
   Genes: k141_156_23 or (k141_109_27 and k141_162_4)

196. Zinc transport out via antiport (periplasm)
   H+ [periplasm] + Potassium [periplasm] + Zinc [cytosol] => H+ [cytosol] + Potassium [cytosol] + Zinc [periplasm]
   Genes: k141_156_23 or (k141_109_27 and k141_162_4)

197. D-carnitine transport via ABC system (periplasm)
   ATP [cytosol] + D-Carnitine [periplasm] + H2O [cytosol] => ADP [cytosol] + D-Carnitine [cytosol] + H+ [cytosol] + Phosphate [cytosol]
   Genes: k141_114_8 and k141_114_9

198. L-carnitine/D-carnitine antiporter (periplasm)
   D-Carnitine [cytosol] + L-Carnitine [periplasm] => D-Carnitine [periplasm] + L-Carnitine [cytosol]

199. Chromate transport via ABC system (periplasm)
   ATP [cytosol] + Chromate [periplasm] + H2O [cytosol] => ADP [cytosol] + Chromate [cytosol] + H+ [cytosol] + Phosphate [cytosol]
   Genes: k141_105_27 or k141_119_157

200. Chromate transport out via proton antiport (cytoplasm to periplasm)
   Chromate [cytosol] + H+ [periplasm] => Chromate [periplasm] + H+ [cytosol]
   Genes: k141_108_26 and k141_30_7

201. L-cysteine export via ABC system (cytoplasm to periplasm), EC 3.6.3.21
   ATP [cytosol] + L-Cysteine [cytosol] + H2O [cytosol] => ADP [cytosol] + L-Cysteine [periplasm] + H+ [cytosol] + Phosphate [cytosol]
   Genes: k141_118_11 or k141_8_22

202. L-cysteine uptake via ABC system (periplasm), EC 3.6.3.21
   ATP [cytosol] + L-Cysteine [periplasm] + H2O [cytosol] => ADP [cytosol] + L-Cysteine [cytosol] + H+ [cytosol] + Phosphate [cytosol]
   Genes: k141_185_28

203. D-arabinose transport via proton symport (periplasm)
   D Arabinose [periplasm] + H+ [periplasm] => D Arabinose [cytosol] + H+ [cytosol]
   Genes: k141_63_27 or k141_89_133

204. D-arabinose transport via proton antiport (periplasm)
   D Arabinose [cytosol] + H+ [periplasm] => D Arabinose [periplasm] + H+ [cytosol]
   Genes: k141_132_89

205. Glycine betaine transport via ABC system (periplasm)
   ATP [cytosol] + Glycine betaine [periplasm] + H2O [cytosol] => ADP [cytosol] + Glycine betaine [cytosol] + H+ [cytosol] + Phosphate [cytosol]
   Genes: k141_114_9 or (k141_114_8 and k141_114_9) or (k141_114_7 and k141_114_8 and k141_114_9)

206. Glycine betaine transport via proton antiport (periplasm)
   Glycine betaine [cytosol] + H+ [periplasm] => Glycine betaine [periplasm] + H+ [cytosol]

207. Glycine transport in via sodium symport (periplasm)
   Glycine [periplasm] + Sodium [periplasm] => Glycine [cytosol] + Sodium [cytosol]
   Genes: k141_54_57

208. Glycine transport via facillitated diffusion
   Glycine [cytosol] <=> Glycine [periplasm]
   Genes: k141_122_1

209. Guanosine transport in via proton symport (periplasm)
   Guanosine [periplasm] + H+ [periplasm] => Guanosine [cytosol] + H+ [cytosol]
   Genes: k141_93_67

210. Guanosine transport out via proton antiport (periplasm)
   Guanosine [cytosol] + H+ [periplasm] => Guanosine [periplasm] + H+ [cytosol]
   Genes: k141_164_57

211. Inosine transport in via proton symport (periplasm)
   H+ [periplasm] + Inosine [periplasm] => H+ [cytosol] + Inosine [cytosol]
   Genes: k141_93_67

212. Inosine transport out via proton antiport (perisplasm)
   H+ [periplasm] + Inosine [cytosol] => H+ [cytosol] + Inosine [periplasm]
   Genes: k141_164_57

213. L-lysine transport via ABC system (periplasm), EC 3.6.3.21
   ATP [cytosol] + H2O [cytosol] + L-Lysine [periplasm] => ADP [cytosol] + H+ [cytosol] + L-Lysine [cytosol] + Phosphate [cytosol]
   Genes: k141_105_27

214. L-lysine transport out via proton antiport (cytoplasm to periplasm)
   H+ [periplasm] + L-Lysine [cytosol] => H+ [cytosol] + L-Lysine [periplasm]
   Genes: k141_155_24

215. Melibiose transport in via symport (periplasm)
   H+ [periplasm] + Melibiose [periplasm] => H+ [cytosol] + Melibiose [cytosol]
   Genes: k141_104_39

216. Melibiose transport in via antiport (periplasm)
   H+ [periplasm] + Melibiose [cytosol] => H+ [cytosol] + Melibiose [periplasm]
   Genes: k141_132_89

217. Manganese transport in via permease (no H+)
   Manganese [cytosol] => Manganese [periplasm]
   Genes: k141_74_30

218. Manganese (Mn+2) transport in via proton symport (periplasm)
   H+ [periplasm] + Manganese [periplasm] => H+ [cytosol] + Manganese [cytosol]
   Genes: k141_153_63 or k141_190_7

219. Protoheme transport via ABC system  periplasm to cytosol
   ATP [cytosol] + H2O [cytosol] + Protoheme [periplasm] => ADP [cytosol] + H+ [cytosol] + Protoheme [cytosol] + Phosphate [cytosol]
   Genes: k141_177_47 and k141_186_103

220. Protoheme transport via ABC system (periplasm), EC 3.6.3.41
   ATP [cytosol] + H2O [cytosol] + Protoheme [cytosol] => ADP [cytosol] + H+ [cytosol] + Protoheme [periplasm] + Phosphate [cytosol]
   Genes: k141_104_43

221. Spermidine transport via ABC system (periplasm), EC 3.6.3.31
   ATP [cytosol] + H2O [cytosol] + Spermidine [periplasm] => ADP [cytosol] + H+ [cytosol] + Phosphate [cytosol] + Spermidine [cytosol]
   Genes: k141_110_11 or (k141_110_11 and k141_110_12) or (k141_110_11 and k141_110_12 and k141_110_13)

222. Spermidine transport out via proton antiport (periplasm)
   H+ [periplasm] + Spermidine [cytosol] => H+ [cytosol] + Spermidine [periplasm]